292.416 (emmamglass/ProbioticsAndWomensHealth): Clavulanic acid biosynthesis
Organism: Burkholderia cepacia
4 reactions and 2 genes.
The model file names no subsystems; reactions are grouped by the subsystem or pathway that their identifiers have in BiGG, VMH, KEGG or MetaCyc, so a group may be only a fragment of its pathway.
Gene identifiers with a prefix, such as kab:B7C62_18900, appear to be sequence matches in KEGG and can belong to other species.

- Deoxyamidinoproclavaminate + O2 + 2-Oxoglutarate -> Amidinoproclavaminate + CO2 + Succinate in the cytosol. Deoxyamidinoproclavaminate,2-Oxoglutarate:Oxygen Oxidoreductase (3-Hydroxylating) (EC 1.14.11.21), encoded by kab:B7C62_18900.
- Proclavaminate + O2 + 2-Oxoglutarate -> Dihydroclavaminate + H2O + CO2 + Succinate in the cytosol. Proclavaminate,2-Oxoglutarate:Oxygen Oxidoreductase (Cyclyzing) (EC 1.14.11.21), encoded by kab:B7C62_18900.
- Dihydroclavaminate + O2 + 2-Oxoglutarate -> Clavaminate + H2O + CO2 + Succinate in the cytosol. Dihydroclavaminate,2-Oxoglutarate:Oxygen Oxidoreductase (Desaturating) (EC 1.14.11.21), encoded by kab:B7C62_18900.
- Clavulanate-9-aldehyde + NADPH + H+ <-> Clavulanate + NADP in the cytosol. clavulanate:NADP+ oxidoreductase, encoded by sclf:BB341_07840.